Glutathione metabolism in Arabidopsis thaliana
Subsystem of Model Exported from COBRA Toolbox (emilpaulitz/PCM), a genome-scale metabolic model of Arabidopsis thaliana. It holds 8 reactions and 11 genes.

1. Isocitrate:NADP+ oxidoreductase (decarboxylating), EC 1.1.1.42
   NADP+ + Isocitrate ⇌ NADPH + CO2, carbon dioxide + alpha-Ketoglutarate, 2-Oxoglutarate  (chloroplast)
   Genes: LOC117863842 or lcl_NC_048269.1_prot_XP_034603595.1_1955

2. glutathione:NADP+ oxidoreductase, EC 1.8.1.7
   NADPH + H+, proton + Glutathione disulfide → NADP+ + 2 Glutathione  (chloroplast)
   Genes: LOC117838415 or LOC117838509

3. glutathione:hydrogen-peroxide oxidoreductase, EC 1.11.1.9
   Hydrogen peroxide + 2 Glutathione → 2 H2O, water + Glutathione disulfide  (chloroplast)
   Genes: GPX7 [At4g31870]
   Note: Imported from aragem model, gpr from Uniprot

4. L-cysteinylglycine dipeptidase, EC 3.4.11.1, 3.4.11.2, 3.4.11.23, 3.4.13.-
   H2O, water + Cys-Gly → Glycine + Cysteine  (chloroplast)
   Genes: AT4G30910 [At4g30910] or LAP2 [At4g30920]
   Note: Imported from aragem model, gpr from Uniprot

5. gamma-L-glutamyl-L-cysteine:glycine ligase (ADP-forming), EC 6.3.2.3
   Adenosine 5-triphosphate + Glycine + gamma-L-Glutamyl-L-cysteine → Adenosine 5-diphosphate + Orthophosphate + Glutathione + 2 H+, proton  (chloroplast)
   Genes: GSH2 [At5g27380]
   Note: Imported from aragem model, gpr from Uniprot

6. glutathione:dehydroascorbate oxidoreductase, EC 1.8.5.1
   2 Glutathione + Dehydroascorbate → Ascorbate + Glutathione disulfide  (chloroplast)
   Genes: DHAR3 [At5g16710]
   Note: Imported from aragem model, gpr from Uniprot

7. glutathione gamma-glutamylaminopeptidase, EC 3.4.19.13
   H2O, water + Glutathione → Glutamate + Cys-Gly  (chloroplast)
   Genes: unknown gene
   Note: Evidence and GPR from Uniprot or BRENDA

8. L-glutamate:L-cysteine gamma-ligase (ADP-forming), EC 6.3.2.2
   Adenosine 5-triphosphate + Glutamate + Cysteine → Adenosine 5-diphosphate + Orthophosphate + gamma-L-Glutamyl-L-cysteine  (chloroplast)
   Genes: LOC117850004 or lcl_NC_048265.1_prot_XP_034587662.1_577